Pathway: Methane metabolism - Rhodospirillum rubrum F11
KEGG pathway rrf00680
Organism: Rhodospirillum rubrum F11 (Prokaryotes > Bacteria > Alphaproteobacteria > Rhodospirillum)
Projected from a reference pathway through KEGG orthologs, so not all of it need apply to this organism.
Class: Metabolism > Energy metabolism

Methane is metabolized principally by methanotrophs and methanogens in the global carbon cycle. Methanotrophs consume methane as the only source of carbon, while methanogens produce methane as a metabolic byproduct. Methylotrophs, which are microorganisms that can obtain energy for growth by oxidizing one-carbon compounds, such as methanol and methane, are situated between methanotrophs and methanogens. Methanogens can obtain energy for growth by converting a limited number of substrates to methane under anaerobic conditions. Three types of methanogenic pathways are known: CO2 to methane, methanol to methane, and acetate to methane. Methanogens use 2-mercaptoethanesulfonate (CoM; coenzyme M) as the terminal methyl carrier in methanogenesis and have four enzymes for CoM biosynthesis. Coenzyme B-Coenzyme M heterodisulfide reductase (Hdr), requiring for the final reaction steps of methanogenic pathway, is divided into two types: cytoplasmic HdrABC in most methanogens and membrane-bound HdrED in Methanosarcina species. In methanotrophs and methyltrophs methane is oxidized to form formaldehyde, which is at the diverging point for further oxidation to CO2 for energy source and assimilation for biosynthesis. There are three pathways that convert formaldehyde to C2 or C3 compounds: serine pathway, ribulose monophosphate pathway, and xylulose monophosphate pathway. The first two pathways are found in prokaryotes and the third is found in yeast. As a special case of methylotrophs, various amines can be used as carbon sources in trimethylamine metabolism.

Serine biosynthesis, glycerate-3P => serine (module M00020, complete in this genome)
Step 1: 3-Phospho-D-glycerate => 3-Phosphonooxypyruvate. 3-Phospho-D-glycerate + NAD+ <=> 3-Phosphonooxypyruvate + NADH + H+ (R01513, EC 1.1.1.95). Catalysed by D-3-phosphoglycerate dehydrogenase / 2-oxoglutarate reductase: F11_12620.
Step 2: 3-Phosphonooxypyruvate => O-Phospho-L-serine. O-Phospho-L-serine + 2-Oxoglutarate <=> 3-Phosphonooxypyruvate + L-Glutamate (R04173, EC 2.6.1.52). Catalysed by phosphoserine aminotransferase: F11_05685.
Step 3: O-Phospho-L-serine => L-Serine. O-Phospho-L-serine + H2O <=> L-Serine + Orthophosphate (R00582, EC 3.1.3.3). Catalysed by phosphoserine phosphatase: F11_02390.

Formaldehyde assimilation, serine pathway (module M00346, partly present)
Step 1: Glycine => L-Serine. 5,10-Methylenetetrahydrofolate + Glycine + H2O <=> Tetrahydrofolate + L-Serine (R00945, EC 2.1.2.1). Catalysed by glycine hydroxymethyltransferase: glyA (F11_09395), F11_05890.
Step 2: L-Serine => Hydroxypyruvate. Reaction R00588. No gene is listed for this step.
Step 3: Hydroxypyruvate => D-Glycerate. Reaction R01388. No gene is listed for this step.
Step 4: D-Glycerate => 2-Phospho-D-glycerate. D-Glycerate + ATP <=> 2-Phospho-D-glycerate + ADP (R08572, EC 2.7.1.165). Catalysed by glycerate 2-kinase: F11_12660.
Step 5: 2-Phospho-D-glycerate <=> Phosphoenolpyruvate. 2-Phospho-D-glycerate <=> Phosphoenolpyruvate + H2O (R00658, EC 4.2.1.11). Catalysed by enolase 1/2/3: F11_09690.
Step 6: Phosphoenolpyruvate => Oxaloacetate. Reaction R00345. No gene is listed for this step.
Step 7: Oxaloacetate => (S)-Malate. (S)-Malate + NAD+ <=> Oxaloacetate + NADH + H+ (R00342, EC 1.1.1.37). Catalysed by malate dehydrogenase: F11_06265.
Step 8: (S)-Malate => L-Malyl-CoA. Reaction R01256. No gene is listed for this step.
Step 9: L-Malyl-CoA => Glyoxylate. L-Malyl-CoA <=> Acetyl-CoA + Glyoxylate (R00473, EC 4.1.3.24). Catalysed by malyl-CoA/(S)-citramalyl-CoA lyase: F11_01090.
Step 10: Glyoxylate => Glycine. Reaction R00588. No gene is listed for this step.

Formaldehyde assimilation, ribulose monophosphate pathway (module M00345, partly present)
Step 1: D-Ribulose 5-phosphate + Formaldehyde => D-arabino-Hex-3-ulose 6-phosphate. Reaction R05338. No gene is listed for this step.
Step 2: D-arabino-Hex-3-ulose 6-phosphate <=> D-Fructose 6-phosphate (R05339, EC 5.3.1.27). Catalysed by 6-phospho-3-hexuloisomerase: F11_07060.
Step 3: D-Fructose 6-phosphate => D-Fructose 1,6-bisphosphate. ATP + D-Fructose 6-phosphate <=> ADP + D-Fructose 1,6-bisphosphate (R00756, EC 2.7.1.11). Catalysed by ATP-dependent phosphofructokinase / diphosphate-dependent phosphofructokinase: F11_05395, F11_17460.
Step 4: D-Fructose 1,6-bisphosphate <=> D-Glyceraldehyde 3-phosphate. D-Fructose 1,6-bisphosphate <=> Glycerone phosphate + D-Glyceraldehyde 3-phosphate (R01068, EC 4.1.2.13). Catalysed by fructose-bisphosphate aldolase, class II: F11_03050; fructose-bisphosphate aldolase, class I: F11_12890, F11_06950.

Further reactions
* Acetate <=> Acetyl phosphate. ATP + Acetate <=> ADP + Acetyl phosphate (R00315, EC 2.7.2.1). Catalysed by acetate kinase: F11_04745, F11_07580.
* Acetyl phosphate <=> Acetyl-CoA. Acetyl-CoA + Orthophosphate <=> CoA + Acetyl phosphate (R00230, EC 2.3.1.8). Catalysed by phosphate acetyltransferase: F11_07585; phosphate acetyltransferase: F11_15350, F11_07120.
* Acetate <=> Acetyl-CoA. ATP + Acetate + CoA <=> AMP + Diphosphate + Acetyl-CoA (R00235, EC 6.2.1.1). Catalysed by acetyl-CoA synthetase: F11_18300.
* (2R)-3-Sulfolactate => 3-Sulfopyruvate. (2R)-3-Sulfolactate + NAD+ <=> 3-Sulfopyruvate + NADH + H+ (R07136, EC 1.1.1.37). Catalysed by malate dehydrogenase: F11_06265.
* D-Fructose 1,6-bisphosphate => D-Fructose 6-phosphate. D-Fructose 1,6-bisphosphate + H2O <=> D-Fructose 6-phosphate + Orthophosphate (R00762, EC 3.1.3.11). Catalysed by fructose-1,6-bisphosphatase I / sedoheptulose-1,7-bisphosphatase: F11_12350; fructose-1,6-bisphosphatase II / sedoheptulose-1,7-bisphosphatase: glpX (F11_12380).
* CO2 <=> CO. CO + H2O + 2 Oxidized ferredoxin <=> CO2 + 2 Reduced ferredoxin + 2 H+ (R07157, EC 1.2.7.4). Catalysed by anaerobic carbon-monoxide dehydrogenase iron sulfur subunit: F11_07365, F11_01575; anaerobic carbon-monoxide dehydrogenase catalytic subunit: F11_07370.
* L-Serine => 5,10-Methylenetetrahydromethanopterin. L-Serine + 5,6,7,8-Tetrahydromethanopterin <=> 5,10-Methylenetetrahydromethanopterin + Glycine + H2O (R09099, EC 2.1.2.1). Catalysed by glycine hydroxymethyltransferase: glyA, F11_05890.
* 2-Phospho-D-glycerate <=> 3-Phospho-D-glycerate (R01518, EC 5.4.2.12). Catalysed by 2,3-bisphosphoglycerate-independent phosphoglycerate mutase: F11_06385.
* CO2 => Formate. CO2 + Hydrogen <=> Formate (R12754, EC 1.17.98.5). Catalysed by formate dehydrogenase (hydrogenase) / hydrogen-dependent carbon dioxide reductase: F11_01635; FeS-containing electron transfer protein: F11_01560.
* Coenzyme F420 => Reduced coenzyme F420. Coenzyme F420 + Hydrogen <=> Reduced coenzyme F420 (R03025, EC 1.12.98.1). Catalysed by coenzyme F420 hydrogenase subunit beta: F11_04830.
* S-(Hydroxymethyl)glutathione => S-Formylglutathione. S-(Hydroxymethyl)glutathione + NAD+ <=> S-Formylglutathione + NADH + H+ (R06983, EC 1.1.1.284). Catalysed by S-(hydroxymethyl)glutathione dehydrogenase / alcohol dehydrogenase: F11_17450.
* S-Formylglutathione => Formate. S-Formylglutathione + H2O <=> Formate + Glutathione (R00527, EC 3.1.2.12). Catalysed by S-formylglutathione hydrolase: F11_17455.
* Trimethylamine N-oxide => Trimethylamine. Trimethylamine + 2 Ferricytochrome c + H2O <=> Trimethylamine N-oxide + 2 Ferrocytochrome c + 2 H+ (R02560, EC 1.7.2.3). Catalysed by trimethylamine-N-oxide reductase (cytochrome c): F11_06660.

Other genes on the map
* F11_06640: membrane-bound tetraheme cytochrome TorC/YecK [K03532]
* F11_06645: cytoplasmic chaperone TorD [K03533]

Compounds on the reference map, across all species
CO2; Pyruvate; Acetyl-CoA; Acetate; Oxaloacetate; Glycine; Glyoxylate; Formate; L-Serine; Formaldehyde; Phosphoenolpyruvate; L-Tyrosine; D-Fructose 6-phosphate; Tetrahydrofolate; Glycerone phosphate; D-Glyceraldehyde 3-phosphate; Methanol; 5,10-Methylenetetrahydrofolate; (S)-Malate; Hydroxypyruvate; Glycerone; 3-Phospho-D-glycerate; D-Ribulose 5-phosphate; Methylamine; Acetyl phosphate; D-Xylulose 5-phosphate; CO; D-Glycerate; 2-Oxoadipate; D-Fructose 1,6-bisphosphate; Tyramine; Dimethylamine; Trimethylamine; Sulfoacetaldehyde; 2-Phospho-D-glycerate; Methanofuran; Coenzyme F420; Formylmethanofuran; O-Phospho-L-serine; S-Formylglutathione; N-Methyl-L-glutamate; Reduced coenzyme F420; Trimethylamine N-oxide; 5,6,7,8-Tetrahydromethanopterin; 5-Formyl-5,6,7,8-tetrahydromethanopterin; Methane; 3-Phosphonooxypyruvate; Coenzyme M; 2-(Methylthio)ethanesulfonate; 5,10-Methenyltetrahydromethanopterin; L-Malyl-CoA; 5,10-Methylenetetrahydromethanopterin; 5-Methyl-5,6,7,8-tetrahydromethanopterin; Coenzyme B; 5-Amino-6-(1-D-ribitylamino)uracil; Coenzyme M 7-mercaptoheptanoylthreonine-phosphate heterodisulfide; 3-Sulfopyruvate; D-arabino-Hex-3-ulose 6-phosphate; (2R)-O-Phospho-3-sulfolactate; (2R)-3-Sulfolactate; S-(Hydroxymethyl)glutathione; (R)-(Homo)2-citrate; 2-Oxopimelate; 2-Oxosuberate; 7-Oxoheptanoic acid; 7-Mercaptoheptanoic acid; 7-Mercaptoheptanoylthreonine; (-)-threo-Iso(homo)2-citrate; (R)-(Homo)3-citrate; (-)-threo-Iso(homo)3-citrate; 5-Methyl-H4SPT; Tetrahydrosarcinapterin; Coenzyme F420-3; Coenzyme F420-1; Coenzyme F420-0; 7,8-Didemethyl-8-hydroxy-5-deazariboflavin; (2S)-Lactyl-2-diphospho-5'-guanosine; (2S)-2-Phospholactate; cis-(Homo)2-aconitate; cis-(Homo)3-aconitate; gamma-Glutamyltyramine; (5-Formylfuran-3-yl)methyl phosphate; [5-(Aminomethyl)furan-3-yl]methyl phosphate; [5-(Aminomethyl)furan-3-yl]methyl diphosphate; (4-{4-[2-(gamma-L-Glutamylamino)ethyl]phenoxymethyl}furan-2-yl)methanamine; 5-Amino-5-(4-hydroxybenzyl)-6-(D-ribitylimino)-5,6-dihydrouracil; Dehydro coenzyme F420-0; Enolpyruvoyl-2-diphospho-5'-guanosine

Modules complete in this genome
* Serine biosynthesis, glycerate-3P => serine (M00020)

Related pathways
* Glycolysis / Gluconeogenesis; Pentose phosphate pathway; Glycine, serine and threonine metabolism; Lysine biosynthesis; Glyoxylate and dicarboxylate metabolism; Other carbon fixation pathways; Riboflavin metabolism; Folate biosynthesis; Nitrogen metabolism; Sulfur metabolism
